Glyoxylate and dicarboxylate metabolism in Bifidobacterium dentium ATCC 27679
Subsystem of AGORA2 Bifidobacterium dentium ATCC 27679, a genome-scale metabolic model of Bifidobacterium dentium ATCC 27679, version 2.01. It holds 6 reactions and 8 genes.

- 2-Hydroxy-3-oxoadipate + Carbon dioxide <-> 2-Oxoglutarate + glyoxylate + proton in the cytosol. 2-Hydroxy-3-oxoadipate glyoxylate-lyase (carboxylating), encoded by HMPREF0168_RS00390.
- formyl-CoA(4-) + proton + oxalate(2-) -> Formate + oxalyl-CoA in the cytosol. Formyl-CoA transferase (EC 2.8.3.16), encoded by WP_003843361.1.
- Carbon dioxide + glycolaldehyde -> proton + 3-hydroxypyruvate in the cytosol. Glycoaldehyde:CO2 ligase (EC 4.1.1.40), encoded by HMPREF0168_RS03740 or HMPREF0168_RS03495.
- ATP + D-glycerate -> D-Glycerate 2-phosphate + ADP + proton in the cytosol. Glycerate Kinase (EC 2.7.1.165, 2.7.1.31), encoded by HMPREF0168_RS05650.
- proton + (S)-lactaldehyde + Nicotinamide adenine dinucleotide - reduced <-> (S)-propane-1,2-diol + Nicotinamide adenine dinucleotide in the cytosol. lacaldehyde reductase (S-propane-1,2-diol forming) (EC 1.1.1.77), encoded by (HMPREF0168_RS06710 or WP_003842562.1) or (HMPREF0168_RS06710 or WP_003842562.1).
- 2-phosphonatoglycolate(3-) + Water -> glycolate + hydrogenphosphate in the cytosol. Phosphoglycolate Phosphatase (EC 3.1.3.18), encoded by HMPREF0168_RS03275.